Nicotinate and nicotinamide metabolism in Saccharomyces cerevisiae S288C
Subsystem of Model Exported from COBRA Toolbox (hongzhonglu/yeast_GEM_multi_omics_analysis), a genome-scale metabolic model of Saccharomyces cerevisiae S288C. It holds 12 reactions and 10 genes.

- H2O + NAD -> AMP + 2 H+ + NMN in the cytoplasm. NAD diphosphatase, encoded by NPY1 [YGL067W].
- ATP + NAD -> ADP + H+ + NADP(+) in the cytoplasm. NAD kinase, encoded by YEF1 [YEL041W] or UTR1 [YJR049C] or POS5 [YPL188W].
- ATP + NADH -> ADP + H+ + NADPH in the cytoplasm. NADH kinase, encoded by YEF1 [YEL041W] or UTR1 [YJR049C].
- ATP + NADH -> ADP + H+ + NADPH in the cytoplasm. NADH kinase mitochondrial, encoded by YEF1 [YEL041W] or UTR1 [YJR049C] or POS5 [YPL188W].
- ATP + H+ + nicotinate + PRPP -> ADP + diphosphate + nicotinic acid D-ribonucleotide + phosphate in the cytoplasm. NAPRtase, encoded by NPT1 [YOR209C].
- H2O + nicotinamide -> ammonium + nicotinate in the cytoplasm. nicotinamidase, encoded by PNC1 [YGL037C].
- ATP + H+ + nicotinate + PRPP -> ADP + diphosphate + nicotinic acid D-ribonucleotide + phosphate in the cytoplasm. NAPRtase, encoded by NPT1 [YOR209C].
- ATP + H+ + nicotinic acid D-ribonucleotide -> deamido-NAD(+) + diphosphate in the cytoplasm. nicotinate-nucleotide adenylyltransferase, encoded by NMA2 [YGR010W] or NMA1 [YLR328W].
- ATP + deamido-NAD(+) + H2O + L-glutamine -> AMP + diphosphate + H+ + L-glutamate + NAD in the cytoplasm. NAD synthase, encoded by QNS1 [YHR074W].
- 2 H+ + PRPP + quinolinate -> CO2 + diphosphate + nicotinic acid D-ribonucleotide in the cytoplasm. nicotinate-nucleotide diphosphorylase (carboxylating), encoded by BNA6 [YFR047C].
- 2 H+ + PRPP + quinolinate -> CO2 + diphosphate + nicotinic acid D-ribonucleotide in the cytoplasm. nicotinate-nucleotide diphosphorylase (carboxylating), encoded by BNA6 [YFR047C].
- H2O + deamido-NAD(+) -> AMP + 2 H+ + nicotinic acid D-ribonucleotide in the cytoplasm. deamino-NAD diphosphatase, encoded by NPY1 [YGL067W]. New rxns from databases curation (PR #304)

Genes: NPY1, YEF1, UTR1, POS5, QNS1, NPT1, PNC1, NMA2, NMA1, BNA6